agita_genomic (mishakula-group/Dechloromonas_agitata_GSM): CMP-N-acetylneuraminate biosynthesis II (bacteria)
Organism: an organism or community that the file does not name
4 reactions and 1 gene.

1. phosphoenolpyruvate:N-acetyl-D-mannosamine C-(1-carboxyvinyl)transferase (phosphate-hydrolysing, 2-carboxy-2-oxoethyl-forming) (ACNPLYS), EC 2.5.1.56, 4.1.3.19
   H2O-c0 + Phosphoenolpyruvate-c0 + N-Acetyl-D-mannosamine-c0 → Phosphate-c0 + Neu5Ac-c0  (cytosol)
   Genes: NZ_KI912532_1_2194967_2193306
   KEGG R01804; MetaNetX MNXR95297

2. phosphoenolpyruvate:N-acetyl-D-mannosamine-6-phosphate C-(1-carboxyvinyl)transferase (phosphate-hydrolysing, 2-carboxy-2-oxoethyl-forming) (rxn03064_c0), EC 2.5.1.56, 4.1.3.19
   H2O-c0 + H+-c0 + Phosphoenolpyruvate-c0 + N-Acetylmannosamine 6-phosphate-c0 → Phosphate-c0 + N-Acetylneuraminate 9-phosphate  (cytosol)
   Genes: NZ_KI912532_1_2194967_2193306
   KEGG R04435; MetaNetX MNXR108888

3. phosphoenolpyruvate:N-acetyl-D-mannosamine C-(1-carboxyvinyl)transferase (phosphate-hydrolysing, 2-carboxy-2-oxoethyl-forming) (rxn15254_c0), EC 2.5.1.56, 4.1.3.19
   H2O-c0 + Phosphoenolpyruvate-c0 + N-Acetyl-D-mannosamine-c0 → Phosphate-c0 + 5-acetamido-3,5-dideoxy-D-glycero-alpha-D-galacto-non-2-ulopyranosonate  (cytosol)
   Genes: NZ_KI912532_1_2194967_2193306

4. phosphoenolpyruvate:N-acetyl-D-mannosamine C-(1-carboxyvinyl)transferase (phosphate-hydrolysing, 2-carboxy-2-oxoethyl-forming) (rxn15255_c0), EC 2.5.1.56, 4.1.3.19
   H2O-c0 + Phosphoenolpyruvate-c0 + N-Acetyl-D-mannosamine-c0 → Phosphate-c0 + 5-acetamido-3,5-dideoxy-D-glycero-beta-D-galacto-non-2-ulopyranosonate  (cytosol)
   Genes: NZ_KI912532_1_2194967_2193306